Pathway: Mismatch repair - Sagittula sp. P11
KEGG pathway sagu03430
Organism: Sagittula sp. P11 (Prokaryotes > Bacteria > Alphaproteobacteria > Sagittula)
The steps and any description are KEGG's general ones. This genome's genes are matched to them by orthology.
Class: Genetic Information Processing > Replication and repair

[Genes]
  CDO87_10175: DNA mismatch repair protein MutS [K03555]
  CDO87_09250: DNA mismatch repair protein MutL [K03572]
  CDO87_01825: DNA helicase II [K03657; EC 5.6.2.4]
  CDO87_16740: exodeoxyribonuclease VII large subunit [K03601; EC 3.1.11.6]
  CDO87_04620: exodeoxyribonuclease VII small subunit [K03602; EC 3.1.11.6]
  recJ (CDO87_15880): single-stranded-DNA-specific exonuclease RecJ [K07462; EC 3.1.-.-]
  CDO87_19800: single-stranded DNA-binding protein [K03111]
  CDO87_13605: DNA polymerase III subunit alpha [K02337; EC 2.7.7.7]
  CDO87_10485: DNA polymerase III subunit beta [K02338; EC 2.7.7.7]
  CDO87_05660: DNA polymerase III subunit gamma/tau [K02343; EC 2.7.7.7]
  CDO87_13125: DNA polymerase III subunit delta [K02340; EC 2.7.7.7]
  CDO87_17355: DNA polymerase III subunit delta' [K02341; EC 2.7.7.7]
  CDO87_10250: DNA polymerase III subunit epsilon [K02342; EC 2.7.7.7]
  CDO87_17765: DNA polymerase III subunit epsilon [K02342; EC 2.7.7.7]
  CDO87_01215: DNA polymerase III subunit chi [K02339; EC 2.7.7.7]
  CDO87_19680: DNA ligase (NAD(+)) LigA [K01972; EC 6.5.1.2]
  CDO87_14170: DNA methyltransferase [K06223; EC 2.1.1.72]
